Amino acids and related molecules in Rhodopseudomonas palustris BisA53
Subsystem of EMBL GEMs Rhodopseudomonas palustris BisA53, a genome-scale metabolic model of Rhodopseudomonas palustris BisA53. It holds 8 reactions and 5 genes.
The model file names no subsystems; reactions are grouped by the subsystem or pathway that their identifiers have in BiGG, VMH, KEGG or MetaCyc, so a group may be only a fragment of its pathway.

- L-Arginine + H2O → Urea + L Ornithine in the cytosol. Arginase (EC 3.5.3.1), encoded by WP_011664093.1.
- Carbamoyl phosphate + L Ornithine ⇌ L-Citrulline + H+ + Phosphate in the cytosol. Ornithine carbamoyltransferase (EC 2.1.3.3), encoded by WP_011666256.1.
- (R)-2,3-Dihydroxy-3-methylpentanoate → H2O + R 2 Oxo 3 methylpentanoate in the cytosol. Dihydroxy acid dehydratase  2 3 dihydroxy 3 methylpentanoate, encoded by WP_085979370.1.
- H2O + L-Isoleucine + NAD+ ⇌ H+ + NADH + Ammonium + R 2 Oxo 3 methylpentanoate in the cytosol. Isoleucine dehydrogenase (EC 1.4.1.20, 1.4.1.9), no gene assigned.
- L-Glutamate + 3-(Imidazol-4-yl)-2-oxopropyl phosphate → 2-Oxoglutarate + H+ + L-Histidinol phosphate in the cytosol. Histidinol phosphate transaminase (EC 2.6.1.9), encoded by WP_011665725.1.
- L-Aspartate + 2-keto-4-methylthiobutyrate → L-Methionine + Oxaloacetate in the cytosol. 2 keto 4 methylthiobutyrate transamination, no gene assigned.
- Hydrogen peroxide + L-Methionine → H2O + L methionine R oxide in the cytosol. L methionine R oxide  H2O2, encoded by WP_011665346.1.
- Reduced thioredoxin + L methionine R oxide → H2O + L-Methionine + Oxidized thioredoxin in the cytosol. L methionine R oxide reductase  trdrd, encoded by WP_011665346.1.

Genes: WP_011664093.1, WP_085979370.1, WP_011665725.1, WP_011665346.1, WP_011666256.1